Histidine metabolism in Corynebacterium tuberculostearicum SK141
Subsystem of AGORA 1.03 Corynebacterium tuberculostearicum SK141, a genome-scale metabolic model of Corynebacterium tuberculostearicum SK141. It holds 17 reactions and 22 genes.

- ATP + 5-Phospho-alpha-D-ribose 1-diphosphate → Diphosphate + 1-(5-Phosphoribosyl)-ATP in the cytosol. ATP phosphoribosyltransferase (EC 2.4.2.17), encoded by 553206.4.peg.1574 or 553206.4.peg.1970.
- Water + 1-(5-Phosphoribosyl)-ATP → proton + Diphosphate + 1-(5-Phosphoribosyl)-AMP in the cytosol. phosphoribosyl-ATP pyrophosphatase (EC 3.6.1.31), encoded by g.2253.peg.651 and (g.2253.peg.1034 or g.2253.peg.1843).
- Water + 1-(5-Phosphoribosyl)-AMP → 1-(5-Phosphoribosyl)-5-[(5-phosphoribosylamino)methylideneamino]imidazole-4-carboxamide in the cytosol. phosphoribosyl-AMP cyclohydrolase (EC 3.5.4.19), encoded by g.2253.peg.651 and (g.2253.peg.1034 or g.2253.peg.1843).
- 1-(5-Phosphoribosyl)-5-[(5-phosphoribosylamino)methylideneamino]imidazole-4-carboxamide ⇌ 5-[(5-phospho-1-deoxyribulos-1-ylamino)methylideneamino]-1-(5-phosphoribosyl)imidazole-4-carboxamide in the cytosol. 1-(5-phosphoribosyl)-5-[(5-phosphoribosylamino)methylideneamino)imidazole-4-carboxamide isomerase (EC 5.3.1.16), encoded by g.2253.peg.159.
- L-glutamine + 5-[(5-phospho-1-deoxyribulos-1-ylamino)methylideneamino]-1-(5-phosphoribosyl)imidazole-4-carboxamide → 5-Amino-1-(5-Phospho-D-ribosyl)imidazole-4-carboxamide + D-erythro-1-(Imidazol-4-yl)glycerol 3-phosphate + L-glutamate(1-) + proton in the cytosol. Imidazole-glycerol-3-phosphate synthase (EC 2.4.2.-, 4.1.3.-, 4.3.2.), encoded by 553206.4.peg.1575.
- D-erythro-1-(Imidazol-4-yl)glycerol 3-phosphate → Water + 3-(Imidazol-4-yl)-2-oxopropyl phosphate in the cytosol. imidazoleglycerol-phosphate dehydratase (EC 4.2.1.19), encoded by 553206.4.peg.1578.
- 2-Oxoglutarate + L-Histidinol phosphate ⇌ L-glutamate(1-) + 3-(Imidazol-4-yl)-2-oxopropyl phosphate in the cytosol. Histidinol-phosphate aminotransferase (EC 2.6.1.9), encoded by 553206.4.peg.1579.
- Water + L-Histidinol phosphate → L-Histidinol + hydrogenphosphate in the cytosol. histidinol-phosphatase (EC 3.1.3.15), encoded by 553206.4.peg.1573 or 553206.4.peg.85.
- Water + L-Histidinol + 2 Nicotinamide adenine dinucleotide → 3 proton + L-histidine + 2 Nicotinamide adenine dinucleotide - reduced in the cytosol. histidinol dehydrogenase (EC 1.1.1.23), encoded by 553206.4.peg.1580 or 553206.4.peg.1971 or 553206.4.peg.1972.
- L-histidine → Ammonium + Urocanate in the cytosol. Histidase, encoded by g.2253.peg.1175.
- Water + Urocanate → 4-Imidazolone-5-propanoate in the cytosol. Urocanase (EC 4.2.1.49), encoded by g.2253.peg.1708.
- 4-Imidazolone-5-propanoate + Water → N-Formimidoyl-L-glutamate + proton in the cytosol. Imidazolonepropionase (EC 3.5.2, 3.5.2.7), encoded by g.2253.peg.1840.
- N-Formimidoyl-L-glutamate + Water + proton → Formamide + L-glutamate(1-) in the cytosol. formimidoylglutamase (EC 3.5.3.8), encoded by g.2253.peg.1007 or g.2253.peg.721.
- proton + L-histidine → carbon dioxide + histamium in the cytosol. Histidine Decarboxylase (EC 4.1.1.22, 4.1.1.28), encoded by g.2253.peg.1986.
- L-Histidinol + Nicotinamide adenine dinucleotide ⇌ proton + L-Histidinal + Nicotinamide adenine dinucleotide - reduced in the cytosol. L-histidinol:NAD+ oxidoreductase, encoded by g.2253.peg.111 or g.2253.peg.111.
- Water + L-Histidinal + Nicotinamide adenine dinucleotide → 2 proton + L-histidine + Nicotinamide adenine dinucleotide - reduced in the cytosol. L-histidinal:NAD+ oxidoreductase, encoded by g.2253.peg.111 or g.2253.peg.111.
- Water + imidazole-4-acetaldehyde + Nicotinamide adenine dinucleotide → 2 proton + imidazol-4-ylacetate + Nicotinamide adenine dinucleotide - reduced in the cytosol. Imidazole Acetaldeyde Dehydrogenase (EC 1.2.1.3), encoded by g.2253.peg.700.

Genes: 553206.4.peg.1574, 553206.4.peg.1970, g.2253.peg.1007, g.2253.peg.721, g.2253.peg.1175, g.2253.peg.1986, 553206.4.peg.1580, 553206.4.peg.1971, 553206.4.peg.1972, g.2253.peg.111, 553206.4.peg.1573, 553206.4.peg.85, 553206.4.peg.1579, 553206.4.peg.1575, 553206.4.peg.1578, g.2253.peg.700, g.2253.peg.1840, g.2253.peg.651, g.2253.peg.1034, g.2253.peg.1843, g.2253.peg.159, g.2253.peg.1708